Glycine, serine and threonine metabolism in Porphyromonas gingivalis (strain ATCC BAA-308 / W83)
Subsystem of Path2Models BMID000000141552, a genome-scale metabolic model of Porphyromonas gingivalis (strain ATCC BAA-308 / W83). It holds 24 reactions and 32 genes.
The model assigns no subsystems; reactions are grouped by the KEGG pathway of their KEGG reaction, so a group may be only a fragment of its pathway. Arrows are two-way because the pipeline did not curate directions.

- ATP + L-aspartate(1-) <=> 4-phosphonato-L-aspartic acid(2-) + ADP in the intracellular. ATP:L-aspartate 4-phosphotransferase (EC 2.7.2.4), encoded by PG2189 or MetaCyc_GHX8_1979_MONOMER.
- H(+) + 4-phosphonato-L-aspartic acid(2-) + NADPH <=> L-aspartate 4-semialdehyde + NADP(+) + phosphate in the intracellular. L-Aspartate-4-semialdehyde:NADP+ oxidoreductase (phosphorylating) (EC 1.2.1.11), encoded by PG0571 or MetaCyc_GHX8_521_MONOMER.
- H(+) + L-aspartate 4-semialdehyde + NADPH <=> L-homoserine zwitterion + NADP(+) in the intracellular. L-homoserine:NADP+ oxidoreductase (EC 1.1.1.3), encoded by MetaCyc_GHX8_1979_MONOMER.
- H(+) + 3-hydroxypyruvate + NADPH <=> D-glycerate + NADP(+) in the intracellular. D-Glycerate:NADP+ 2-oxidoreductase (EC 1.1.1.79, 1.1.1.81, 1.1.1.92), encoded by PG1190.
- H(+) + 3-phospho-D-glycerate + ADP <=> D-glycerate + ATP in the intracellular. ATP:(R)-glycerate 3-phosphotransferase (EC 2.7.1.31), encoded by PG1859 or MetaCyc_GHX8_1678_MONOMER.
- H(+) + NADH(2-) + 3-hydroxypyruvate <=> D-glycerate + NAD(+) in the intracellular. D-Glycerate:NAD+ 2-oxidoreductase (EC 1.1.1.26, 1.1.1.29, 1.1.1.79, 1.1.1.81), encoded by PG1190 or MetaCyc_GHX8_1079_MONOMER.
- H(+) + 2-phospho-D-glycerate + ADP <=> D-glycerate + ATP in the intracellular. ATP:(R)-glycerate 2-phosphotransferase (EC 2.7.1.165, 2.7.1.31), encoded by MetaCyc_GHX8_1678_MONOMER.
- H(+) + NADH(2-) + 3-phospho-hydroxypyruvate <=> 3-phospho-D-glycerate + NAD(+) in the intracellular. 3-Phospho-D-glycerate:NAD+ 2-oxidoreductase (EC 1.1.1.95), encoded by PG1279 or MetaCyc_GHX8_1162_MONOMER.
- 3-phospho-D-glycerate <=> 2-phospho-D-glycerate in the intracellular. 2-Phospho-D-glycerate 2,3-phosphomutase (EC 5.4.2.1, 5.4.2.4), encoded by PG0130 or PG1513 or MetaCyc_GHX8_124_MONOMER or MetaCyc_GHX8_641_MONOMER or MetaCyc_GHX8_1364_MONOMER or MetaCyc_GHX8_1824_MONOMER.
- H(+) + NADH(2-) + lipoylprotein <=> dihydrolipoylprotein + NAD(+) in the intracellular. dihydrolipoylprotein:NAD+ oxidoreductase (EC 1.8.1.4), encoded by PG0802.
- NH4(+) + dihydrolipoylprotein + (6R)-5,10-methylenetetrahydrofolate <=> (6S)-5,6,7,8-tetrahydrofolate + S(8)-aminomethyldihydrolipoylprotein in the intracellular. S-aminomethyldihydrolipoylprotein:(6S)-tetrahydrofolate aminomethyltransferase (ammonia-forming) (EC 2.1.2.10), encoded by PG1559 or PG0042.
- CO(2) + S(8)-aminomethyldihydrolipoylprotein <=> glycine + lipoylprotein in the intracellular. glycine:lipoylprotein oxidoreductase (decarboxylating and acceptor-aminomethylating) (EC 1.4.4.2), encoded by PG1305.
- glycine + acetaldehyde <=> L-allothreonine zwitterion in the intracellular. L-Allothreonine acetaldehyde-lyase (EC 4.1.2.48, 4.1.2.49, 4.1.2.5), encoded by PG0474 or MetaCyc_GHX8_427_MONOMER.
- (6R)-5,10-methylenetetrahydrofolate + H2O + glycine <=> L-serine + (6S)-5,6,7,8-tetrahydrofolate in the intracellular. 5,10-Methylenetetrahydrofolate:glycine hydroxymethyltransferase (EC 2.1.2.1), encoded by PG0042 or PG1559 or MetaCyc_GHX8_40_MONOMER.
- H2O + O-phospho-L-serine <=> L-serine + phosphate in the intracellular. O-phospho-L-serine phosphohydrolase (EC 3.1.3.2, 3.1.3.26, 3.1.3.3, 3.1.3.8), encoded by PG0653 or MetaCyc_GHX8_597_MONOMER.
- NH4(+) + pyruvate <=> L-serine in the intracellular. L-serine ammonia-lyase (EC 4.2.1.13, 4.3.1.15, 4.3.1.17, 4.3.1.19), encoded by PG0084 or MetaCyc_GHX8_78_MONOMER.
- L-serine + glyoxylate <=> glycine + 3-hydroxypyruvate in the intracellular. L-Serine:glyoxylate aminotransferase (EC 2.6.1.45), encoded by PG0042.
- glycine + acetaldehyde <=> L-threonine zwitterion in the intracellular. L-threonine acetaldehyde-lyase (glycine-forming) (EC 4.1.2.48, 4.1.2.5), encoded by PG0474 or MetaCyc_GHX8_427_MONOMER.
- 2 H(+) + NADH(2-) + L-2-amino-3-oxobutanoate <=> L-threonine zwitterion + NAD(+) in the intracellular. L-threonine:NAD+ oxidoreductase (EC 1.1.1.103), encoded by MetaCyc_GHX8_1116_MONOMER.
- NH4(+) + 2-oxobutanoate <=> L-threonine zwitterion in the intracellular. L-threonine ammonia-lyase (2-oxobutanoate-forming) (EC 4.3.1.19), encoded by MetaCyc_GHX8_78_MONOMER.
- H(+) + CoA + L-2-amino-3-oxobutanoate <=> acetyl-CoA(4-) + glycine in the intracellular. Acetyl-CoA:glycine C-acetyltransferase (EC 2.3.1.29, 2.3.1.37), encoded by PG0481 or MetaCyc_GHX8_433_MONOMER.
- H(+) + CMP + 3-sn-phosphatidyl-L-serine <=> a CDP-diacylglycerol + L-serine in the intracellular. CDP-diacylglycerol:L-serine 3-phosphatidyltransferase (EC 2.7.8.8), no gene assigned.
- 2-oxoglutarate + O-phospho-L-serine <=> 3-phospho-hydroxypyruvate + L-glutamate in the intracellular. 3-Phosphoserine:2-oxoglutarate aminotransferase (EC 2.6.1.52), encoded by PG1278 or MetaCyc_GHX8_1161_MONOMER.
- NH4(+) + hydrogen peroxide + methylglyoxal <=> ammonioacetone + H2O + dioxygen in the intracellular. aminoacetone:oxygen oxidoreductase(deaminating) (EC 1.4.3.21, 1.4.3.4), no gene assigned.